Pantothenate and CoA biosynthesis in an organism or community that the file does not name
Subsystem of gapfilled_cpd00037_c0 (C-CoMP-STC/GEM-mit1002), a genome-scale metabolic model of an organism or community that the file does not name. It holds 15 reactions and 12 genes.
The model file names no subsystems; reactions are grouped by the subsystem or pathway that their identifiers have in BiGG, VMH, KEGG or MetaCyc, so a group may be only a fragment of its pathway.

1. ATP:pantothenate 4'-phosphotransferase (rxn12510_c0), EC 2.7.1.33
   ATP + PAN → ADP + H+ + 4-phosphopantothenate  (cytosol)
   Genes: 3422

2. (R)-4'-Phosphopantothenate:L-cysteine ligase (rxn09177_c0), EC 6.3.2.5
   CTP + L-Cysteine + 4-phosphopantothenate → PPi + CMP + 2 H+ + (R)-4'-Phosphopantothenoyl-L-cysteine  (cytosol)
   Genes: 44

3. N-[(R)-4'-Phosphopantothenoyl]-L-cysteine carboxy-lyase (rxn02341_c0), EC 4.1.1.36
   H+ + (R)-4'-Phosphopantothenoyl-L-cysteine → CO2 + Phosphopantetheine  (cytosol)
   Genes: 44

4. ATP:pantetheine-4'-phosphate adenylyltransferase (rxn02175_c0), EC 2.7.7.3
   ATP + Phosphopantetheine → PPi + Dephospho-CoA  (cytosol)
   Genes: 54

5. ATP:dephospho-CoA 3'-phosphotransferase (rxn00100_c0), EC 2.7.1.24
   ATP + Dephospho-CoA → ADP + CoA + H+  (cytosol)
   Genes: 2909

6. (R)-4'-Phosphopantothenate:L-cysteine ligase (rxn12512_c0), EC 6.3.2.5, 6.3.2.51
   ATP + L-Cysteine + 4-phosphopantothenate → PPi + AMP + 2 H+ + (R)-4'-Phosphopantothenoyl-L-cysteine  (cytosol)
   Genes: 44

7. ATP:pantothenate 4'-phosphotransferase (rxn03047_c0), EC 2.7.1.33
   ATP + N-Pantothenoylcysteine → ADP + H+ + (R)-4'-Phosphopantothenoyl-L-cysteine  (cytosol)
   Genes: 3422

8. (R)-Pantoate:NADP+ 2-oxidoreductase (rxn01790_c0), EC 1.1.1.169
   NADP + Pantoate ⇌ NADPH + H+ + 2-Dehydropantoate  (cytosol)
   Genes: 1304 or 1183 or 1998

9. 5,10-Methylenetetrahydrofolate:3-methyl-2-oxobutanoate hydroxymethyltransferase (rxn00912_c0), EC 2.1.2.11
   H2O + 3-Methyl-2-oxobutanoate + 5-10-Methylenetetrahydrofolate ⇌ Tetrahydrofolate + 2-Dehydropantoate  (cytosol)
   Genes: 3573

10. ATP:pantothenate 4'-phosphotransferase (rxn02128_c0), EC 2.7.1.33, 2.7.1.34
   ATP + Pantetheine → ADP + H+ + Phosphopantetheine  (cytosol)
   Genes: 3422

11. pyruvate:pyruvate acetaldehydetransferase (decarboxylating) (rxn00003_c0), EC 2.2.1.6
   2 Pyruvate + H+ → CO2 + ALCTT  (cytosol)

12. 2,3-Dihydroxy-3-methylbutanoate:NADP+ oxidoreductase (isomerizing) (rxn02186_c0), EC 1.1.1.86
   NADPH + H+ + ALCTT ⇌ NADP + 2,3-Dihydroxy-isovalerate  (cytosol)
   Genes: 3924

13. 2,3-Dihydroxy-3-methylbutanoate hydro-lyase (rxn00898_c0), EC 4.2.1.9
   2,3-Dihydroxy-isovalerate → H2O + 3-Methyl-2-oxobutanoate  (cytosol)
   Genes: 3920

14. [Acyl-carrier-protein] 4'-pantetheine-phosphohydrolase (rxn06022_c0), EC 3.1.4.14
   H2O + ACP → 2 H+ + Phosphopantetheine + apo-ACP  (cytosol)
   Genes: 2434

15. CoA:apo-[acyl-carrier-protein] pantetheinephosphotransferase (rxn06023_c0), EC 2.7.8.-, 2.7.8.7
   CoA + apo-ACP ⇌ Adenosine 3-5-bisphosphate + ACP  (cytosol)
   Genes: 772